lane122s000603_bin.3.o (franciscozorrilla/soil_auxo): Amino Acid Metabolism
Organism: an organism or community that the file does not name
4 reactions and 1 gene.
The model file names no subsystems; reactions are grouped by the subsystem or pathway that their identifiers have in BiGG, VMH, KEGG or MetaCyc, so a group may be only a fragment of its pathway.

1. Acetylglutamate kinase (ACGK_1)
   N-Acetyl-L-glutamate + ATP -> N-Acetyl-L-glutamyl 5-phosphate + ADP  (cytosol)

2. Acetolactate synthase (ACLS_b), EC 2.2.1.6
   (S)-2-Acetolactate + Thiamine diphosphate <-> Hydroxy ethyl Thiamin diphosphate + Pyruvate  (cytosol)

3. L-alanine dehydrogenase (ALAD_L), EC 1.4.1.1
   L-Alanine + H2O + Nicotinamide adenine dinucleotide -> H+ + Nicotinamide adenine dinucleotide - reduced + Ammonium + Pyruvate  (cytosol)
   Genes: k141_315100_flag_1_multi_1_0000_len_1678_2
   Rhea 18405, 18406; KEGG R00396; MetaNetX MNXR95687

4. Aspartate-semialdehyde dehydrogenase (ASAD_1)
   4-Phospho-L-aspartate + Nicotinamide adenine dinucleotide phosphate - reduced + H+ <-> L-Aspartate 4-semialdehyde + Nicotinamide adenine dinucleotide phosphate + Phosphate  (cytosol)